One subsystem of filtered-Reactions.tbl (DriesClose/Validation-PaRMMoSaHN), a genome-scale metabolic model of an organism or community that the file does not name: 7 reactions and 4 genes.

1. L-Aspartate:2-oxoglutarate aminotransferase, EC 2.6.1.1
   2-Oxoglutarate + L-Aspartate ⇌ L-Glutamate + Oxaloacetate  (cytosol)
   Genes: NOEMGP_12130 or NOEMGP_22015

2. L-Phenylalanine:2-oxoglutarate aminotransferase, EC 2.6.1.1, 2.6.1.57, 2.6.1.27
   2-Oxoglutarate + L-Phenylalanine ⇌ L-Glutamate + Phenylpyruvate  (cytosol)
   Genes: NOEMGP_12130 or NOEMGP_18415 or NOEMGP_22015

3. L-Tyrosine:2-oxoglutarate aminotransferase, EC 2.6.1.1
   2-Oxoglutarate + L-Tyrosine ⇌ L-Glutamate + p-hydroxyphenylpyruvate  (cytosol)
   Genes: NOEMGP_12130 or NOEMGP_18415 or NOEMGP_22015

4. L-Cysteine:2-oxoglutarate aminotransferase, EC 2.6.1.1
   2-Oxoglutarate + L-Cysteine ⇌ L-Glutamate + Mercaptopyruvate  (cytosol)
   Genes: NOEMGP_12130 or NOEMGP_22015

5. L-Cysteate:2-oxoglutarate aminotransferase, EC 2.6.1.1
   2-Oxoglutarate + L-Cysteate ⇌ L-Glutamate + 3-Sulfopyruvate  (cytosol)
   Genes: NOEMGP_12130 or NOEMGP_22015

6. 3-Sulfino-L-alanine:2-oxoglutarate aminotransferase, EC 2.6.1.1
   2-Oxoglutarate + 3-Sulfinoalanine ⇌ L-Glutamate + 3-Sulfinopyruvate  (cytosol)
   Genes: NOEMGP_12130 or NOEMGP_22015

7. L-erythro-4-Hydroxyglutamate:2-oxoglutarate aminotransferase, EC 2.6.1.1
   2-Oxoglutarate + (2S,4R)-2-amino-4-hydroxypentanedioate ⇌ L-Glutamate + (2R)-2-hydroxy-4-oxopentanedioate  (cytosol)
   Genes: NOEMGP_10650 or NOEMGP_12130 or NOEMGP_22015

Subsystem: TCA cycle VIII (Chlamydia)